1598.864 (emmamglass/ProbioticsAndWomensHealth): Glutathione metabolism
Organism: Limosilactobacillus reuteri
4 reactions and 6 genes.
The model file names no subsystems; reactions are grouped by the subsystem or pathway that their identifiers have in BiGG, VMH, KEGG or MetaCyc, so a group may be only a fragment of its pathway.
Gene identifiers with a prefix, such as lre:Lreu_1411, appear to be sequence matches in KEGG and can belong to other species.

1. Glutathione Reductase (Nadph) (rxn32133_c), EC 1.6.4.2, 1.8.1.7
   NADPH + H+ + Oxidized glutathione ⇌ NADP + 2 GSH  (cytosol)
   Genes: lre:Lreu_1411 or llm:llmg_2331

2. Cytosol Aminopeptidase (rxn31689_c), EC 3.4.11.1, 3.4.11.2, 3.4.11.23
   R-S-Cysteinylglycine + H2O ⇌ R-S-Alanine + Glycine  (cytosol)
   Genes: lre:Lreu_1883 or lre:Lreu_1291

3. L-cysteinylglycine dipeptidase (rxn32991_c), EC 3.4.11.1, 3.4.11.2, 3.4.11.23
   Cys-Gly + H2O ⇌ Glycine + L-Cysteine  (cytosol)
   Genes: lre:Lreu_1883 or lre:Lreu_1291

4. Gamma-Glutamylcysteine Synthetase (rxn27893_c), EC 6.3.2.2
   L-Glutamate + L-Cysteine + ATP → gamma-Glutamylcysteine + ADP + Phosphate + H+  (cytosol)
   Genes: lre:Lreu_0061 or lre:Lreu_1395

Genes: lre:Lreu_1411, llm:llmg_2331, lre:Lreu_0061, lre:Lreu_1395, lre:Lreu_1883, lre:Lreu_1291